AGORA2 Salmonella enterica subsp enterica serovar Enteritidis str 485549 17: Fructose and mannose metabolism
Organism: Salmonella enterica subsp enterica serovar Enteritidis str 485549 17
19 reactions and 20 genes.

1. D-Fructose 1-Phosphate D-Glyceraldehyde-3-Phosphate-Lyase (FBA2), EC 4.1.2.13
   D-Fructose 1-phosphate <=> Dihydroxyacetone phosphate + D-Glyceraldehyde  (cytosol)
   Genes: SEEE4917_RS45205

2. L-fuculose 1-phosphate aldolase (FCLPA), EC 4.1.2.17
   L-Fuculose 1-phosphate <=> Dihydroxyacetone phosphate + (S)-lactaldehyde  (cytosol)
   Genes: SEEE4917_RS44730

3. Rhamnulose-1-phosphate aldolase (RMPA), EC 4.1.2.19
   L-Rhamnulose 1-phosphate <=> Dihydroxyacetone phosphate + (S)-lactaldehyde  (cytosol)
   Genes: SEEE4917_RS32590

4. L-fucose isomerase (FCI), EC 5.3.1.25
   L-fucose <=> L-fuculose  (cytosol)
   Genes: SEEE4917_RS44740

5. L-fuculokinase (FCLK), EC 2.7.1.51
   ATP + L-fuculose => ADP + L-Fuculose 1-phosphate + proton  (cytosol)
   Genes: SEEE4917_RS44745

6. Hexokinase (D-Mannose:ATP) (HEX4), EC 2.7.1.1, 2.7.1.7
   ATP + D-Mannose => ADP + proton + D-Mannose 6-phosphate  (cytosol)

7. Mannose-6-Phosphate Isomerase (MAN6PI), EC 5.3.1.8
   D-Mannose 6-phosphate <=> D-Fructose 6-phosphate  (cytosol)
   Genes: SEEE4917_RS38665 or SEEE4917_RS38560 or SEEE4917_RS35375 or SEEE4917_RS32460

8. mannitol-1-phosphate 5-dehydrogenase (M1PD), EC 1.1.1.17
   D-Mannitol 1-phosphate + Nicotinamide adenine dinucleotide <=> D-Fructose 6-phosphate + proton + Nicotinamide adenine dinucleotide - reduced  (cytosol)
   Genes: SEEE4917_RS27680

9. sorbitol-6-phosphate dehydrogenase (SBTPD), EC 1.1.1.140
   Nicotinamide adenine dinucleotide + D-Sorbitol 6-phosphate <=> D-Fructose 6-phosphate + proton + Nicotinamide adenine dinucleotide - reduced  (cytosol)
   Genes: SEEE4917_RS44030

10. Phosphomannomutase (PMANM), EC 5.4.2.8
   D-Mannose 1-phosphate <=> D-Mannose 6-phosphate  (cytosol)
   Genes: SEEE4917_RS38555 or SEEE4917_RS38660

11. Mannose-1-Phosphate Guanylyltransferase (GDP) (MAN1PT2), EC 2.7.7.22
   GDP + proton + D-Mannose 1-phosphate => GDP-alpha-D-mannose(2-) + hydrogenphosphate  (cytosol)
   Genes: SEEE4917_RS38665 or SEEE4917_RS38560

12. GDP-D-Mannose Dehydratase (GMAND), EC 4.2.1.47
   GDP-alpha-D-mannose(2-) => GDP-4-dehydro-6-deoxy-alpha-D-mannose(2-) + Water  (cytosol)
   Genes: SEEE4917_RS38685

13. GDP-L-Fucose Synthase (GFUCS), EC 1.1.1.271
   GDP-4-dehydro-6-deoxy-alpha-D-mannose(2-) + proton + Nicotinamide adenine dinucleotide phosphate - reduced => GDP-L-fucose(2-) + Nicotinamide adenine dinucleotide phosphate  (cytosol)
   Genes: SEEE4917_RS38680

14. Alpha-galactosidase (EC 3.2.1.22) (MANA4)
   Water + mannotriose (beta-1,4) <=> D-Galactose + Melibiose  (cytosol)
   Genes: SEEE4917_RS29735

15. L-rhamnose isomerase (RMI), EC 5.3.1.14
   L-Rhamnose <=> L-Rhamnulose  (cytosol)
   Genes: SEEE4917_RS32585

16. rhamnulokinase (RMK), EC 2.7.1.5
   ATP + L-Rhamnulose => ADP + proton + L-Rhamnulose 1-phosphate  (cytosol)
   Genes: SEEE4917_RS32580

17. D-Sorbitol Dehydrogenase (D-Fructose Producing) (SBTD_D2), EC 1.1.1.14, 1.1.1.15
   Nicotinamide adenine dinucleotide + D-glucitol => D-Fructose + proton + Nicotinamide adenine dinucleotide - reduced  (cytosol)

18. Hexokinase (D-Fructose:ATP) (HEX7), EC 2.7.1.1, 2.7.1.4
   ATP + D-Fructose => ADP + D-Fructose 6-phosphate + proton  (cytosol)
   Genes: SEEE4917_RS32480

19. xylose isomerase (XYLI2), EC 5.3.1.5
   D-glucose <=> D-Fructose  (cytosol)
   Genes: SEEE4917_RS27805

Genes: SEEE4917_RS45205, SEEE4917_RS44740, SEEE4917_RS44745, SEEE4917_RS44730, SEEE4917_RS38680, SEEE4917_RS38685, SEEE4917_RS32480, SEEE4917_RS27680, SEEE4917_RS38665, SEEE4917_RS38560, SEEE4917_RS35375, SEEE4917_RS32460, SEEE4917_RS29735, SEEE4917_RS38555, SEEE4917_RS38660, SEEE4917_RS32585, SEEE4917_RS32580, SEEE4917_RS32590, SEEE4917_RS44030, SEEE4917_RS27805